AGORA 1.03 Microbacterium gubbeenense DSM 15944: Pyrimidine catabolism
Organism: Microbacterium gubbeenense DSM 15944
11 reactions and 8 genes.

- dCTP + 2 Water -> dUMP + Ammonium + Diphosphate in the cytosol. dCTP aminohydrolase (dUMP-forming), encoded by g.207197.CDS.1597.
- dUMP + Water -> Deoxyuridine + hydrogenphosphate in the cytosol. 5-Nucleotidase (dUMP) (EC 3.1.3.5, 3.1.3.89), encoded by g.207197.CDS.396 or g.207197.CDS.374.
- dUTP + Water -> dUMP + proton + Diphosphate in the cytosol. DUTP Diphosphatase (EC 3.6.1.-, 3.6.1.23, 3.6.1.9), encoded by g.207197.CDS.703 or g.207197.CDS.1655.
- Water + UMP -> hydrogenphosphate + Uridine in the cytosol. 5-Nucleotidase (UMP) (EC 3.1.3.5), encoded by g.207197.CDS.374 or g.207197.CDS.396.
- hydrogenphosphate + Uridine <-> alpha-D-Ribose 1-phosphate + uracil in the cytosol. Pyrimidine-Nucleoside Phosphorylase (Uracil) (EC 2.4.2.2, 2.4.2.3), encoded by g.207197.CDS.2345.
- dCMP + Water -> Deoxycytidine + hydrogenphosphate in the cytosol. 5-Nucleotidase (dCMP) (EC 3.1.3.5, 3.1.3.89), encoded by g.207197.CDS.396 or g.207197.CDS.374.
- Deoxycytidine + Water + proton -> Deoxyuridine + Ammonium in the cytosol. Deoxycytidine Deaminase (EC 3.5.4.5), encoded by g.207197.CDS.1597 or g.207197.CDS.1629.
- CMP + Water -> Cytidine + hydrogenphosphate in the cytosol. 5-Nucleotidase (CMP) (EC 3.1.3.5, 3.1.3.91), encoded by g.207197.CDS.374 or g.207197.CDS.396.
- Cytidine + Water + proton -> Ammonium + Uridine in the cytosol. Cytidine Deaminase (EC 3.5.4.5), encoded by g.207197.CDS.1597 or g.207197.CDS.1629.
- dTMP + Water -> hydrogenphosphate + Thymidine in the cytosol. 5-Nucleotidase (dTMP) (EC 3.1.3.35, 3.1.3.5, 3.1.3.89), encoded by g.207197.CDS.396 or g.207197.CDS.374.
- hydrogenphosphate + Thymidine <-> 2-Deoxy-D-ribose 1-phosphate + Thymine in the cytosol. Thymidine Phosphorylase (EC 2.4.2.2, 2.4.2.4), encoded by g.207197.CDS.1969.

Genes: g.207197.CDS.1597, g.207197.CDS.1629, g.207197.CDS.703, g.207197.CDS.1655, g.207197.CDS.396, g.207197.CDS.374, g.207197.CDS.2345, g.207197.CDS.1969